Fatty acid oxidation in an organism or community that the file does not name
Subsystem of H_sapiens_RECON1 (ankueken/SCC), a genome-scale metabolic model of an organism or community that the file does not name. It holds 84 reactions and 6 genes.

1. Electron transfer flavoprotein
   FADH2 [mitochondrion] + Etfox m [mitochondrion] + Enzyme_GPR_6 => Enzyme_GPR_6_complex
   Genes: (2109_AT1 and 2108_AT1) or (2109_AT2 and 2108_AT1)

2. ETF_k1
   Enzyme_GPR_6_complex => FADH2 [mitochondrion] + Etfox m [mitochondrion] + Enzyme_GPR_6
   Genes: (2109_AT1 and 2108_AT1) or (2109_AT2 and 2108_AT1)

3. Electron transfer flavoprotein
   Enzyme_GPR_6_complex => FAD [mitochondrion] + Etfrd m [mitochondrion] + Enzyme_GPR_6
   Genes: (2109_AT1 and 2108_AT1) or (2109_AT2 and 2108_AT1)

4. Electron transfer flavoprotein-ubiquinone oxidoreductase
   Q10 c [mitochondrion] + Etfrd m [mitochondrion] + Enzyme_GPR_208 => Enzyme_GPR_208_complex
   Genes: 2110_AT1

5. ETFQO_k1
   Enzyme_GPR_208_complex => Q10 c [mitochondrion] + Etfrd m [mitochondrion] + Enzyme_GPR_208
   Genes: 2110_AT1

6. Electron transfer flavoprotein-ubiquinone oxidoreductase
   Enzyme_GPR_208_complex => Q10h2 c [mitochondrion] + Etfox m [mitochondrion] + Enzyme_GPR_208
   Genes: 2110_AT1

7. Beta oxidation of long chain fatty acid
   6 H2O [mitochondrion] + 6 CoA [mitochondrion] + 6 NAD+ [mitochondrion] + 6 FAD [mitochondrion] + Tetradecanoyl-CoA (n-C14:0CoA) [mitochondrion] + Enzyme_GPR_391 => Enzyme_GPR_391_complex
   Genes: 35_AT1 or 34_AT1

8. FAOXC140_k1
   Enzyme_GPR_391_complex => 6 H2O [mitochondrion] + 6 CoA [mitochondrion] + 6 NAD+ [mitochondrion] + 6 FAD [mitochondrion] + Tetradecanoyl-CoA (n-C14:0CoA) [mitochondrion] + Enzyme_GPR_391
   Genes: 35_AT1 or 34_AT1

9. Beta oxidation of long chain fatty acid (odd chain)
   6 H2O [mitochondrion] + 6 CoA [mitochondrion] + 6 NAD+ [mitochondrion] + 6 FAD [mitochondrion] + Ptdcacoa c [mitochondrion] + Enzyme_GPR_391 => Enzyme_GPR_391_complex
   Genes: 35_AT1 or 34_AT1

10. Beta oxidation of long chain fatty acid
   Enzyme_GPR_391_complex => 6 H+ [mitochondrion] + 6 NADH [mitochondrion] + 7 Acetyl-CoA [mitochondrion] + 6 FADH2 [mitochondrion] + Enzyme_GPR_391
   Genes: 35_AT1 or 34_AT1

11. Beta oxidation of long chain fatty acid
   4 H2O [mitochondrion] + 4 CoA [mitochondrion] + 4 NAD+ [mitochondrion] + 4 FAD [mitochondrion] + Palmitoyl-CoA (n-C16:0CoA) [mitochondrion] + Enzyme_GPR_391 => Enzyme_GPR_391_complex
   Genes: 35_AT1 or 34_AT1

12. FAOXC150m_k1
   Enzyme_GPR_391_complex => 6 H2O [mitochondrion] + 6 CoA [mitochondrion] + 6 NAD+ [mitochondrion] + 6 FAD [mitochondrion] + Ptdcacoa c [mitochondrion] + Enzyme_GPR_391
   Genes: 35_AT1 or 34_AT1

13. Beta oxidation  fatty acid
   4 H2O [mitochondrion] + 4 CoA [mitochondrion] + 4 NAD+ [mitochondrion] + 3 FAD [mitochondrion] + Hexadecenoyl-CoA (n-C16:1CoA) [mitochondrion] + Enzyme_GPR_391 => Enzyme_GPR_391_complex
   Genes: 35_AT1 or 34_AT1

14. Beta oxidation of long chain fatty acid (odd chain)
   Enzyme_GPR_391_complex => 6 H+ [mitochondrion] + 6 NADH [mitochondrion] + 6 Acetyl-CoA [mitochondrion] + Propanoyl-CoA [mitochondrion] + 6 FADH2 [mitochondrion] + Enzyme_GPR_391
   Genes: 35_AT1 or 34_AT1

15. Beta oxidation  fatty acid
   5 H2O [mitochondrion] + 5 CoA [mitochondrion] + 5 NAD+ [mitochondrion] + 4 FAD [mitochondrion] + Trans-Octadec-2-enoyl-CoA [mitochondrion] + Enzyme_GPR_391 => Enzyme_GPR_391_complex
   Genes: 35_AT1 or 34_AT1

16. FAOXC16080m_k1
   Enzyme_GPR_391_complex => 4 H2O [mitochondrion] + 4 CoA [mitochondrion] + 4 NAD+ [mitochondrion] + 4 FAD [mitochondrion] + Palmitoyl-CoA (n-C16:0CoA) [mitochondrion] + Enzyme_GPR_391
   Genes: 35_AT1 or 34_AT1

17. Beta oxidation  fatty acid
   5 H2O [mitochondrion] + 5 CoA [mitochondrion] + 5 NAD+ [mitochondrion] + 4 FAD [mitochondrion] + Vacccoa c [mitochondrion] + Enzyme_GPR_391 => Enzyme_GPR_391_complex
   Genes: 35_AT1 or 34_AT1

18. Beta oxidation of long chain fatty acid
   Enzyme_GPR_391_complex => 4 H+ [mitochondrion] + 4 NADH [mitochondrion] + 4 Acetyl-CoA [mitochondrion] + 4 FADH2 [mitochondrion] + Octanoyl-CoA (n-C8:0CoA) [mitochondrion] + Enzyme_GPR_391
   Genes: 35_AT1 or 34_AT1

19. Beta oxidation of long chain fatty acid
   H2O [mitochondrion] + CoA [mitochondrion] + NAD+ [mitochondrion] + FAD [mitochondrion] + Arachidyl coenzyme A [mitochondrion] + Enzyme_GPR_391 => Enzyme_GPR_391_complex
   Genes: 35_AT1 or 34_AT1

20. FAOXC16180m_k1
   Enzyme_GPR_391_complex => 4 H2O [mitochondrion] + 4 CoA [mitochondrion] + 4 NAD+ [mitochondrion] + 3 FAD [mitochondrion] + Hexadecenoyl-CoA (n-C16:1CoA) [mitochondrion] + Enzyme_GPR_391
   Genes: 35_AT1 or 34_AT1

21. Beta oxidation of fatty acid
   H2O [mitochondrion] + CoA [mitochondrion] + NAD+ [mitochondrion] + FAD [mitochondrion] + Dlnlcgcoa c [mitochondrion] + Enzyme_GPR_391 => Enzyme_GPR_391_complex
   Genes: 35_AT1 or 34_AT1

22. Beta oxidation  fatty acid
   Enzyme_GPR_391_complex => 4 H+ [mitochondrion] + 4 NADH [mitochondrion] + 4 Acetyl-CoA [mitochondrion] + 3 FADH2 [mitochondrion] + Octanoyl-CoA (n-C8:0CoA) [mitochondrion] + Enzyme_GPR_391
   Genes: 35_AT1 or 34_AT1

23. Beta oxidation  fatty acid
   H2O [mitochondrion] + CoA [mitochondrion] + NAD+ [mitochondrion] + FAD [mitochondrion] + Eicostetcoa c [mitochondrion] + Enzyme_GPR_391 => Enzyme_GPR_391_complex
   Genes: 35_AT1 or 34_AT1

24. FAOXC1811601m_k1
   Enzyme_GPR_391_complex => 5 H2O [mitochondrion] + 5 CoA [mitochondrion] + 5 NAD+ [mitochondrion] + 4 FAD [mitochondrion] + Trans-Octadec-2-enoyl-CoA [mitochondrion] + Enzyme_GPR_391
   Genes: 35_AT1 or 34_AT1

25. Beta oxidation of long chain fatty acid
   H2O [mitochondrion] + O2 [mitochondrion] + CoA [mitochondrion] + NAD+ [mitochondrion] + Dcsptn1coa c [mitochondrion] + Enzyme_GPR_391 => Enzyme_GPR_391_complex
   Genes: 35_AT1 or 34_AT1

26. Beta oxidation  fatty acid
   Enzyme_GPR_391_complex => 5 H+ [mitochondrion] + 5 NADH [mitochondrion] + 5 Acetyl-CoA [mitochondrion] + 4 FADH2 [mitochondrion] + Octanoyl-CoA (n-C8:0CoA) [mitochondrion] + Enzyme_GPR_391
   Genes: 35_AT1 or 34_AT1

27. Beta oxidation of long chain fatty acid
   10 H2O [mitochondrion] + 10 CoA [mitochondrion] + 10 NAD+ [mitochondrion] + 4 FAD [mitochondrion] + C226coa c [mitochondrion] + Enzyme_GPR_391 => Enzyme_GPR_391_complex
   Genes: 35_AT1 or 34_AT1

28. FAOXC1811602m_k1
   Enzyme_GPR_391_complex => 5 H2O [mitochondrion] + 5 CoA [mitochondrion] + 5 NAD+ [mitochondrion] + 4 FAD [mitochondrion] + Vacccoa c [mitochondrion] + Enzyme_GPR_391
   Genes: 35_AT1 or 34_AT1

29. Beta oxidation of long chain fatty acid
   H2O [mitochondrion] + CoA [mitochondrion] + NAD+ [mitochondrion] + C226coa c [mitochondrion] + Enzyme_GPR_391 => Enzyme_GPR_391_complex
   Genes: 35_AT1 or 34_AT1

30. Beta oxidation  fatty acid
   Enzyme_GPR_391_complex => 5 H+ [mitochondrion] + 5 NADH [mitochondrion] + 5 Acetyl-CoA [mitochondrion] + 4 FADH2 [mitochondrion] + Octanoyl-CoA (n-C8:0CoA) [mitochondrion] + Enzyme_GPR_391
   Genes: 35_AT1 or 34_AT1

31. Beta oxidation of med/long chain fatty acid
   3 H2O [mitochondrion] + 3 CoA [mitochondrion] + 3 NAD+ [mitochondrion] + 3 FAD [mitochondrion] + Octanoyl-CoA (n-C8:0CoA) [mitochondrion] + Enzyme_GPR_391 => Enzyme_GPR_391_complex
   Genes: 35_AT1 or 34_AT1

32. FAOXC200180m_k1
   Enzyme_GPR_391_complex => H2O [mitochondrion] + CoA [mitochondrion] + NAD+ [mitochondrion] + FAD [mitochondrion] + Arachidyl coenzyme A [mitochondrion] + Enzyme_GPR_391
   Genes: 35_AT1 or 34_AT1

33. Beta oxidation of long chain fatty acid
   Enzyme_GPR_391_complex => H+ [mitochondrion] + NADH [mitochondrion] + Acetyl-CoA [mitochondrion] + FADH2 [mitochondrion] + Stearoyl-CoA (n-C18:0CoA) [mitochondrion] + Enzyme_GPR_391
   Genes: 35_AT1 or 34_AT1

34. Beta oxidation of long chain fatty acid
   H2O [mitochondrion] + CoA [mitochondrion] + NAD+ [mitochondrion] + FAD [mitochondrion] + Stearoyl-CoA (n-C18:0CoA) [mitochondrion] + Enzyme_GPR_392 => Enzyme_GPR_392_complex
   Genes: 35_AT1 or 35_AT1 or 34_AT1 or 34_AT1

35. FAOXC180_k1
   Enzyme_GPR_392_complex => H2O [mitochondrion] + CoA [mitochondrion] + NAD+ [mitochondrion] + FAD [mitochondrion] + Stearoyl-CoA (n-C18:0CoA) [mitochondrion] + Enzyme_GPR_392
   Genes: 35_AT1 or 35_AT1 or 34_AT1 or 34_AT1

36. Beta oxidation of long chain fatty acid
   Enzyme_GPR_392_complex => H+ [mitochondrion] + NADH [mitochondrion] + Acetyl-CoA [mitochondrion] + FADH2 [mitochondrion] + Palmitoyl-CoA (n-C16:0CoA) [mitochondrion] + Enzyme_GPR_392
   Genes: 35_AT1 or 35_AT1 or 34_AT1 or 34_AT1

37. Beta oxidation of long chain fatty acid
   7 H2O [mitochondrion] + 7 CoA [mitochondrion] + 7 NAD+ [mitochondrion] + 7 FAD [mitochondrion] + Palmitoyl-CoA (n-C16:0CoA) [mitochondrion] + Enzyme_GPR_389 => Enzyme_GPR_389_complex
   Genes: 34_AT1 or 35_AT1

38. FAOXC160_k1
   Enzyme_GPR_389_complex => 7 H2O [mitochondrion] + 7 CoA [mitochondrion] + 7 NAD+ [mitochondrion] + 7 FAD [mitochondrion] + Palmitoyl-CoA (n-C16:0CoA) [mitochondrion] + Enzyme_GPR_389
   Genes: 34_AT1 or 35_AT1

39. Beta oxidation  fatty acid
   5 H2O [mitochondrion] + 5 CoA [mitochondrion] + 5 NAD+ [mitochondrion] + 4 FAD [mitochondrion] + Octadecenoyl-CoA (n-C18:1CoA) [mitochondrion] + Enzyme_GPR_389 => Enzyme_GPR_389_complex
   Genes: 34_AT1 or 35_AT1

40. Beta oxidation of long chain fatty acid
   Enzyme_GPR_389_complex => 7 H+ [mitochondrion] + 7 NADH [mitochondrion] + 8 Acetyl-CoA [mitochondrion] + 7 FADH2 [mitochondrion] + Enzyme_GPR_389
   Genes: 34_AT1 or 35_AT1

41. Beta oxidation of fatty acid
   5 H2O [mitochondrion] + 5 CoA [mitochondrion] + 5 NAD+ [mitochondrion] + 3 FAD [mitochondrion] + Lnlccoa c [mitochondrion] + Enzyme_GPR_389 => Enzyme_GPR_389_complex
   Genes: 34_AT1 or 35_AT1

42. FAOXC1811603m_k1
   Enzyme_GPR_389_complex => 5 H2O [mitochondrion] + 5 CoA [mitochondrion] + 5 NAD+ [mitochondrion] + 4 FAD [mitochondrion] + Octadecenoyl-CoA (n-C18:1CoA) [mitochondrion] + Enzyme_GPR_389
   Genes: 34_AT1 or 35_AT1

43. Beta oxidation of fatty acid
   5 H2O [mitochondrion] + 5 CoA [mitochondrion] + 5 NAD+ [mitochondrion] + 3 FAD [mitochondrion] + Lneldccoa c [mitochondrion] + Enzyme_GPR_389 => Enzyme_GPR_389_complex
   Genes: 34_AT1 or 35_AT1

44. Beta oxidation  fatty acid
   Enzyme_GPR_389_complex => 5 H+ [mitochondrion] + 5 NADH [mitochondrion] + 5 Acetyl-CoA [mitochondrion] + 4 FADH2 [mitochondrion] + Octanoyl-CoA (n-C8:0CoA) [mitochondrion] + Enzyme_GPR_389
   Genes: 34_AT1 or 35_AT1

45. Beta oxidation of fatty acid
   5 H2O [mitochondrion] + 5 CoA [mitochondrion] + 5 NAD+ [mitochondrion] + 2 FAD [mitochondrion] + Lnlncacoa c [mitochondrion] + Enzyme_GPR_389 => Enzyme_GPR_389_complex
   Genes: 34_AT1 or 35_AT1

46. FAOXC182806m_k1
   Enzyme_GPR_389_complex => 5 H2O [mitochondrion] + 5 CoA [mitochondrion] + 5 NAD+ [mitochondrion] + 3 FAD [mitochondrion] + Lnlccoa c [mitochondrion] + Enzyme_GPR_389
   Genes: 34_AT1 or 35_AT1

47. Beta oxidation of fatty acid
   5 H2O [mitochondrion] + 2 O2 [mitochondrion] + 5 CoA [mitochondrion] + 5 NAD+ [mitochondrion] + Lnlncgcoa c [mitochondrion] + Enzyme_GPR_389 => Enzyme_GPR_389_complex
   Genes: 34_AT1 or 35_AT1

48. Beta oxidation of fatty acid
   Enzyme_GPR_389_complex => 5 H+ [mitochondrion] + 5 NADH [mitochondrion] + 5 Acetyl-CoA [mitochondrion] + 3 FADH2 [mitochondrion] + Octanoyl-CoA (n-C8:0CoA) [mitochondrion] + Enzyme_GPR_389
   Genes: 34_AT1 or 35_AT1

49. Beta oxidation of fatty acid
   5 H2O [mitochondrion] + 5 CoA [mitochondrion] + 5 NAD+ [mitochondrion] + FAD [mitochondrion] + Strdnccoa c [mitochondrion] + Enzyme_GPR_389 => Enzyme_GPR_389_complex
   Genes: 34_AT1 or 35_AT1

50. FAOXC18280m_k1
   Enzyme_GPR_389_complex => 5 H2O [mitochondrion] + 5 CoA [mitochondrion] + 5 NAD+ [mitochondrion] + 3 FAD [mitochondrion] + Lneldccoa c [mitochondrion] + Enzyme_GPR_389
   Genes: 34_AT1 or 35_AT1

51. Beta oxidation of fatty acid
   H2O [mitochondrion] + CoA [mitochondrion] + NAD+ [mitochondrion] + Tmndnccoa c [mitochondrion] + Enzyme_GPR_389 => Enzyme_GPR_389_complex
   Genes: 34_AT1 or 35_AT1

52. Beta oxidation of fatty acid
   Enzyme_GPR_389_complex => 5 H+ [mitochondrion] + 5 NADH [mitochondrion] + 5 Acetyl-CoA [mitochondrion] + 3 FADH2 [mitochondrion] + Octanoyl-CoA (n-C8:0CoA) [mitochondrion] + Enzyme_GPR_389
   Genes: 34_AT1 or 35_AT1

53. Beta oxidation of long chain fatty acid
   H2O [mitochondrion] + CoA [mitochondrion] + NAD+ [mitochondrion] + FAD [mitochondrion] + Adrncoa c [mitochondrion] + Enzyme_GPR_389 => Enzyme_GPR_389_complex
   Genes: 34_AT1 or 35_AT1

54. FAOXC183803m_k1
   Enzyme_GPR_389_complex => 5 H2O [mitochondrion] + 5 CoA [mitochondrion] + 5 NAD+ [mitochondrion] + 2 FAD [mitochondrion] + Lnlncacoa c [mitochondrion] + Enzyme_GPR_389
   Genes: 34_AT1 or 35_AT1

55. Beta oxidation of fatty acid
   2 H2O [mitochondrion] + 2 CoA [mitochondrion] + 2 NAD+ [mitochondrion] + Dcsptn1coa c [mitochondrion] + Enzyme_GPR_389 => Enzyme_GPR_389_complex
   Genes: 34_AT1 or 35_AT1

56. Beta oxidation of fatty acid
   Enzyme_GPR_389_complex => 5 H+ [mitochondrion] + 5 NADH [mitochondrion] + 5 Acetyl-CoA [mitochondrion] + 2 FADH2 [mitochondrion] + Octanoyl-CoA (n-C8:0CoA) [mitochondrion] + Enzyme_GPR_389
   Genes: 34_AT1 or 35_AT1

57. FAOXC183806m_k1
   Enzyme_GPR_389_complex => 5 H2O [mitochondrion] + 2 O2 [mitochondrion] + 5 CoA [mitochondrion] + 5 NAD+ [mitochondrion] + Lnlncgcoa c [mitochondrion] + Enzyme_GPR_389
   Genes: 34_AT1 or 35_AT1

58. Beta oxidation of fatty acid
   Enzyme_GPR_389_complex => 5 H+ [mitochondrion] + 5 NADH [mitochondrion] + 5 Acetyl-CoA [mitochondrion] + 2 Hydrogen peroxide [mitochondrion] + Octanoyl-CoA (n-C8:0CoA) [mitochondrion] + Enzyme_GPR_389
   Genes: 34_AT1 or 35_AT1

59. FAOXC18480m_k1
   Enzyme_GPR_389_complex => 5 H2O [mitochondrion] + 5 CoA [mitochondrion] + 5 NAD+ [mitochondrion] + FAD [mitochondrion] + Strdnccoa c [mitochondrion] + Enzyme_GPR_389
   Genes: 34_AT1 or 35_AT1

60. Beta oxidation of fatty acid
   Enzyme_GPR_389_complex => 5 H+ [mitochondrion] + 5 NADH [mitochondrion] + 5 Acetyl-CoA [mitochondrion] + FADH2 [mitochondrion] + Octanoyl-CoA (n-C8:0CoA) [mitochondrion] + Enzyme_GPR_389
   Genes: 34_AT1 or 35_AT1

61. FAOXC2051843m_k1
   Enzyme_GPR_389_complex => H2O [mitochondrion] + CoA [mitochondrion] + NAD+ [mitochondrion] + Tmndnccoa c [mitochondrion] + Enzyme_GPR_389
   Genes: 34_AT1 or 35_AT1

62. Beta oxidation of fatty acid
   Enzyme_GPR_389_complex => H+ [mitochondrion] + NADH [mitochondrion] + Acetyl-CoA [mitochondrion] + Strdnccoa c [mitochondrion] + Enzyme_GPR_389
   Genes: 34_AT1 or 35_AT1

63. FAOXC2242046m_k1
   Enzyme_GPR_389_complex => H2O [mitochondrion] + CoA [mitochondrion] + NAD+ [mitochondrion] + FAD [mitochondrion] + Adrncoa c [mitochondrion] + Enzyme_GPR_389
   Genes: 34_AT1 or 35_AT1

64. Beta oxidation of long chain fatty acid
   Enzyme_GPR_389_complex => H+ [mitochondrion] + NADH [mitochondrion] + Acetyl-CoA [mitochondrion] + FADH2 [mitochondrion] + Arachdcoa c [mitochondrion] + Enzyme_GPR_389
   Genes: 34_AT1 or 35_AT1

65. Beta oxidation of long chain fatty acid
   9 H2O [mitochondrion] + 9 CoA [mitochondrion] + 9 NAD+ [mitochondrion] + 5 FAD [mitochondrion] + Arachdcoa c [mitochondrion] + Enzyme_GPR_388 => Enzyme_GPR_388_complex
   Genes: 34_AT1 or 34_AT1 or 35_AT1 or 35_AT1

66. FAOXC204_k1
   Enzyme_GPR_388_complex => 9 H2O [mitochondrion] + 9 CoA [mitochondrion] + 9 NAD+ [mitochondrion] + 5 FAD [mitochondrion] + Arachdcoa c [mitochondrion] + Enzyme_GPR_388
   Genes: 34_AT1 or 34_AT1 or 35_AT1 or 35_AT1

67. Beta oxidation of long chain fatty acid
   Enzyme_GPR_388_complex => 9 H+ [mitochondrion] + 9 NADH [mitochondrion] + 10 Acetyl-CoA [mitochondrion] + 5 FADH2 [mitochondrion] + Enzyme_GPR_388
   Genes: 34_AT1 or 34_AT1 or 35_AT1 or 35_AT1

68. FAOXC2251836m_k1
   Enzyme_GPR_389_complex => 2 H2O [mitochondrion] + 2 CoA [mitochondrion] + 2 NAD+ [mitochondrion] + Dcsptn1coa c [mitochondrion] + Enzyme_GPR_389
   Genes: 34_AT1 or 35_AT1

69. Beta oxidation of fatty acid
   Enzyme_GPR_389_complex => 2 H+ [mitochondrion] + 2 NADH [mitochondrion] + 2 Acetyl-CoA [mitochondrion] + Lnlncgcoa c [mitochondrion] + Enzyme_GPR_389
   Genes: 34_AT1 or 35_AT1

70. FAOXC2031836m_k1
   Enzyme_GPR_391_complex => H2O [mitochondrion] + CoA [mitochondrion] + NAD+ [mitochondrion] + FAD [mitochondrion] + Dlnlcgcoa c [mitochondrion] + Enzyme_GPR_391
   Genes: 35_AT1 or 34_AT1

71. Beta oxidation of fatty acid
   Enzyme_GPR_391_complex => H+ [mitochondrion] + NADH [mitochondrion] + Acetyl-CoA [mitochondrion] + FADH2 [mitochondrion] + Lnlncgcoa c [mitochondrion] + Enzyme_GPR_391
   Genes: 35_AT1 or 34_AT1

72. FAOXC204184m_k1
   Enzyme_GPR_391_complex => H2O [mitochondrion] + CoA [mitochondrion] + NAD+ [mitochondrion] + FAD [mitochondrion] + Eicostetcoa c [mitochondrion] + Enzyme_GPR_391
   Genes: 35_AT1 or 34_AT1

73. Beta oxidation  fatty acid
   Enzyme_GPR_391_complex => H+ [mitochondrion] + NADH [mitochondrion] + Acetyl-CoA [mitochondrion] + FADH2 [mitochondrion] + Strdnccoa c [mitochondrion] + Enzyme_GPR_391
   Genes: 35_AT1 or 34_AT1

74. FAOXC2252053m_k1
   Enzyme_GPR_391_complex => H2O [mitochondrion] + O2 [mitochondrion] + CoA [mitochondrion] + NAD+ [mitochondrion] + Dcsptn1coa c [mitochondrion] + Enzyme_GPR_391
   Genes: 35_AT1 or 34_AT1

75. Beta oxidation of long chain fatty acid
   Enzyme_GPR_391_complex => H+ [mitochondrion] + NADH [mitochondrion] + Acetyl-CoA [mitochondrion] + Hydrogen peroxide [mitochondrion] + Tmndnccoa c [mitochondrion] + Enzyme_GPR_391
   Genes: 35_AT1 or 34_AT1

76. FAOXC226_k1
   Enzyme_GPR_391_complex => 10 H2O [mitochondrion] + 10 CoA [mitochondrion] + 10 NAD+ [mitochondrion] + 4 FAD [mitochondrion] + C226coa c [mitochondrion] + Enzyme_GPR_391
   Genes: 35_AT1 or 34_AT1

77. Beta oxidation of long chain fatty acid
   Enzyme_GPR_391_complex => 10 H+ [mitochondrion] + 10 NADH [mitochondrion] + 11 Acetyl-CoA [mitochondrion] + 4 FADH2 [mitochondrion] + Enzyme_GPR_391
   Genes: 35_AT1 or 34_AT1

78. FAOXC226205m_k1
   Enzyme_GPR_391_complex => H2O [mitochondrion] + CoA [mitochondrion] + NAD+ [mitochondrion] + C226coa c [mitochondrion] + Enzyme_GPR_391
   Genes: 35_AT1 or 34_AT1

79. Beta oxidation of long chain fatty acid
   Enzyme_GPR_391_complex => H+ [mitochondrion] + NADH [mitochondrion] + Acetyl-CoA [mitochondrion] + Tmndnccoa c [mitochondrion] + Enzyme_GPR_391
   Genes: 35_AT1 or 34_AT1

80. FAOXC80_k1
   Enzyme_GPR_391_complex => 3 H2O [mitochondrion] + 3 CoA [mitochondrion] + 3 NAD+ [mitochondrion] + 3 FAD [mitochondrion] + Octanoyl-CoA (n-C8:0CoA) [mitochondrion] + Enzyme_GPR_391
   Genes: 35_AT1 or 34_AT1

81. Beta oxidation of med/long chain fatty acid
   Enzyme_GPR_391_complex => 3 H+ [mitochondrion] + 3 NADH [mitochondrion] + 4 Acetyl-CoA [mitochondrion] + 3 FADH2 [mitochondrion] + Enzyme_GPR_391
   Genes: 35_AT1 or 34_AT1

82. Beta oxidation of long chain fatty acid (odd chain)
   7 H2O [mitochondrion] + 7 CoA [mitochondrion] + 7 NAD+ [mitochondrion] + 7 FAD [mitochondrion] + Hpdcacoa c [mitochondrion] + Enzyme_GPR_386 => Enzyme_GPR_386_complex
   Genes: 34_AT1

83. FAOXC170m_k1
   Enzyme_GPR_386_complex => 7 H2O [mitochondrion] + 7 CoA [mitochondrion] + 7 NAD+ [mitochondrion] + 7 FAD [mitochondrion] + Hpdcacoa c [mitochondrion] + Enzyme_GPR_386
   Genes: 34_AT1

84. Beta oxidation of long chain fatty acid (odd chain)
   Enzyme_GPR_386_complex => 7 H+ [mitochondrion] + 7 NADH [mitochondrion] + 7 Acetyl-CoA [mitochondrion] + Propanoyl-CoA [mitochondrion] + 7 FADH2 [mitochondrion] + Enzyme_GPR_386
   Genes: 34_AT1